AGORA2 Streptococcus pneumoniae 2080913: genome-scale metabolic model of Streptococcus pneumoniae 2080913 (version 2.01)
AGORA2 reconstructs the metabolism of human-associated microbes: drafts from KBase/ModelSEED refined with the DEMETER pipeline (Heinken et al. 2023, PMID 36658342).

The model has 1106 reactions, 951 metabolites and 641 genes. Metabolites by compartment: cytosol 806, extracellular space 145.

Subsystems (reactions, genes):
- Exchange/demand reaction: 158, 110
- Transport, extracellular: 141, 125
- Glycerophospholipid metabolism: 123, 16
- Fatty acid synthesis: 92, 3
- Nucleotide interconversion: 54, 26
- Cell wall biosynthesis: 52, 21
- Glycolysis/gluconeogenesis: 30, 29
- Folate metabolism: 23, 17
- Valine, leucine, and isoleucine metabolism: 22, 11
- Pyrimidine synthesis: 22, 15
- Ubiquinone and other terpenoid-quinone biosynthesis: 21, 1
- Methionine and cysteine metabolism: 20, 23
- Starch and sucrose metabolism: 19, 7
- Peptide metabolism: 18, 2
- Pentose phosphate pathway: 18, 16
- Arginine and proline metabolism: 14, 10
- Pyruvate metabolism: 14, 16
- Aminosugar metabolism: 13, 15
- Glycine, serine, alanine, and threonine metabolism: 12, 9
- Vitamin B12 metabolism: 11, 1
- Purine synthesis: 11, 9
- Vitamin B2 metabolism: 11, 9
- Phenylalanine metabolism: 11, 12
- NAD metabolism: 11, 9
- Galactose metabolism: 10, 14
- CoA synthesis: 9, 8
- Terpenoid backbone biosynthesis: 9, 1
- Thiamine metabolism: 9, 12
- Lysine metabolism: 8, 7
- Alanine and aspartate metabolism: 8, 8
- Tryptophan metabolism: 8, 11
- Fructose and mannose metabolism: 8, 8
- Plant polysaccharide degradation: 8, 1
- Purine catabolism: 7, 6
- Heme synthesis: 7, 2
- Pyrimidine catabolism: 7, 7
- Pentose and glucuronate interconversions: 6, 4
- Glutamate metabolism: 6, 5
- Glutathione metabolism: 5, 3
- Drug metabolism: 5, 3
- Squalene and cholesterol synthesis: 5, 5
- Vitamin B6 metabolism: 4, 5
- Nucleotide salvage pathway: 4, 4
- Reactions with no subsystem: 4, 5
- Urea cycle: 4, 2
- Tetrahydrobiopterin metabolism: 3, 2
- Cholesterol metabolism: 3, 2
- Hyaluronan metabolism: 3, 0
- Inositol phosphate metabolism: 3, 1
- Propanoate metabolism: 3, 4
- Tyrosine metabolism: 3, 4
- Butanoate metabolism: 2, 5
- Fatty acid oxidation: 2, 3
- Citric acid cycle: 2, 0
- Nucleotide sugar metabolism: 2, 2
- Lipopolysaccharide biosynthesis: 2, 2
- tRNA Charging: 2, 1
- ROS detoxification: 2, 3
- Benzoate degradation: 1, 1
- Ascorbate and aldarate metabolism: 1, 1
- Biotin metabolism: 1, 3
- Miscellaneous: 1, 1
- Biosynthesis of siderophore group nonribosomal peptides: 1, 1
- Glyoxylate and dicarboxylate metabolism: 1, 1
- Oxidative phosphorylation: 1, 1
- Lipoate metabolism: 1, 1
- Others: 1, 2
- Sulfur metabolism: 1, 3
- Methane metabolism: 1, 0
- Unassigned: 1, 3